Valine, leucine and isoleucine degradation in Bacteroides plebeius (metagenomic species pangenome msp_0016)
Subsystem of Gut microbiome atlas model msp_0016, a genome-scale metabolic model of Bacteroides plebeius (metagenomic species pangenome msp_0016). It holds 15 reactions.
The model file names no subsystems; reactions are grouped by the subsystem or pathway that their identifiers have in BiGG, VMH, KEGG or MetaCyc, so a group may be only a fragment of its pathway.

1. (R)-2-Methyl-3-oxopropanoyl-CoA CoA-carbonylmutase, EC 5.4.99.2
   L-methylmalonyl-CoA <-> Succinyl-CoA  (cytosol)

2. Propanoyl-CoA:carbon-dioxide ligase (ADP-forming), EC 6.4.1.3
   ATP + Propionyl-CoA + H2CO3 -> ADP + Phosphate + H+ + D-methylmalonyl-CoA  (cytosol)

3. (R)-2-Methyl-3-oxopropanoyl-CoA 2-epimerase, EC 5.1.99.1
   L-methylmalonyl-CoA <-> D-methylmalonyl-CoA  (cytosol)

4. L-Isoleucine:2-oxoglutarate aminotransferase, EC 2.6.1.42
   2-Oxoglutarate + L-Isoleucine <-> L-Glutamate + 3MOP  (cytosol)

5. L-Leucine:2-oxoglutarate aminotransferase, EC 2.6.1.42, 2.6.1.6, 2.6.1.67
   2-Oxoglutarate + L-Leucine <-> L-Glutamate + 4MOP  (cytosol)

6. L-Valine:2-oxoglutarate aminotransferase, EC 2.6.1.42, 2.6.1.6
   2-Oxoglutarate + L-Valine <-> L-Glutamate + 3-Methyl-2-oxobutanoate  (cytosol)

7. L-Valine:NAD+ oxidoreductase(deaminating), EC 1.4.1.9
   NADH + NH3 + H+ + 3-Methyl-2-oxobutanoate -> H2O + NAD + L-Valine  (cytosol)

8. 3-methyl-2-oxobutanoate:ferredoxin oxidoreductase(decarboxylating, EC 1.2.7.7
   CoA + 3-Methyl-2-oxobutanoate + 2 Oxidizedferredoxin <-> CO2 + H+ + Isobutyryl-CoA + 2 Reducedferredoxin  (cytosol)

9. (S)-3-methyl-2-oxopentanoate:ferredoxin oxidoreductase(decarboxylating, EC 1.2.7.7
   CoA + 3MOP + 2 Oxidizedferredoxin <-> CO2 + H+ + 2-Methylbutyryl-CoA + 2 Reducedferredoxin  (cytosol)

10. 4-methyl-2-oxopentanoate:ferredoxin oxidoreductase (decarboxylating, EC 1.2.7.7
   CoA + 4MOP + 2 Oxidizedferredoxin <-> CO2 + H+ + Isovaleryl-CoA + 2 Reducedferredoxin  (cytosol)

11. L-leucine:NAD+ oxidoreductase(deaminating), EC 1.4.1.9
   NADH + NH3 + H+ + 4MOP -> H2O + NAD + L-Leucine  (cytosol)

12. (S)-Methylmalonate semialdehyde:NAD+ oxidoreductase, EC 1.2.1.3
   H2O + NAD + 3-Oxo-2-methylpropanoate -> NADH + 2 H+ + Methylmalonate  (cytosol)

13. (3R)-beta-Leucine:NAD+ oxidoreductase(deaminating), EC 1.4.1.9
   NADH + NH3 + H+ + beta-Ketoisocaproate -> H2O + NAD + L-beta-Leucine  (cytosol)

14. 3-Methylbutanoyl-CoA:(acceptor) 2,3-oxidoreductase, EC 1.3.99.3, 1.3.99.10
   FADH2 + Dimethylacryloyl-CoA -> FAD + Isovaleryl-CoA  (cytosol)

15. 3-Methylcrotonoyl-CoA:carbon-dioxide ligase (ADP-forming), EC 6.4.1.4
   ATP + H2CO3 + Dimethylacryloyl-CoA <-> ADP + Phosphate + H+ + 3-Methylglutaconyl-CoA  (cytosol)